One subsystem of . (ModelSEED/MicrobiomeNotebooks), a genome-scale metabolic model of [Ruminococcus] lactaris ATCC 29176: 14 reactions and 20 genes.
The model file names no subsystems; reactions are grouped by the subsystem or pathway that their identifiers have in BiGG, VMH, KEGG or MetaCyc, so a group may be only a fragment of its pathway.

- H2O + O2 + L-Aspartate -> NH3 + H2O2 + Oxaloacetate in the cytosol. L-Aspartic acid:oxygen oxidoreductase (deaminating) (EC 1.4.3.16, 1.4.3.2), encoded by DOLMEB_12285.
- 2-Oxoglutarate + L-Aspartate <-> L-Glutamate + Oxaloacetate in the cytosol. L-Aspartate:2-oxoglutarate aminotransferase (EC 2.6.1.1), encoded by DOLMEB_04445 or DOLMEB_04945 or DOLMEB_05325 or DOLMEB_04445.
- 2-Oxoglutarate + L-Alanine <-> Pyruvate + L-Glutamate in the cytosol. L-Alanine:2-oxoglutarate aminotransferase (EC 2.6.1.2), encoded by DOLMEB_05325.
- L-Glutamine + D-fructose-6-phosphate <-> L-Glutamate + D-Glucosamine phosphate in the cytosol. L-glutamine:D-fructose-6-phosphate isomerase (deaminating) (EC 2.6.1.16), encoded by DOLMEB_02820.
- ATP + NH3 + L-Glutamate -> ADP + Phosphate + L-Glutamine + H+ in the cytosol. L-Glutamate:ammonia ligase (ADP-forming) (EC 6.3.1.2), encoded by DOLMEB_01340 or DOLMEB_01680 or DOLMEB_01340.
- H2O + ATP + L-Aspartate + L-Glutamine -> PPi + AMP + L-Glutamate + 2 H+ + L-Asparagine in the cytosol. L-aspartate:L-glutamine amido-ligase (AMP-forming) (EC 6.3.5.4), encoded by DOLMEB_01620 or DOLMEB_07650.
- H2O + NADP + L-Glutamate <-> NADPH + NH3 + 2-Oxoglutarate + H+ in the cytosol. L-Glutamate:NADP+ oxidoreductase (deaminating) (EC 1.4.1.3, 1.4.1.4), encoded by DOLMEB_05280 or DOLMEB_08895 or DOLMEB_07850 or DOLMEB_08900.
- NADP + 2 L-Glutamate <-> NADPH + 2-Oxoglutarate + L-Glutamine + H+ in the cytosol. L-Glutamate:NADP+ oxidoreductase (transaminating) (EC 1.4.1.13), encoded by DOLMEB_08895 and (DOLMEB_07850 or DOLMEB_08900).
- H2O + L-Glutamine -> NH3 + L-Glutamate in the cytosol. L-Glutamine amidohydrolase (EC 3.5.1.2, 3.5.1.38, 6.3.5.4), encoded by DOLMEB_08570 and DOLMEB_08565 and DOLMEB_09130.
- ATP + NH3 + L-Aspartate -> PPi + AMP + 2 H+ + L-Asparagine in the cytosol. L-Aspartate:ammonia ligase (AMP-forming) (EC 6.3.1.1, 6.3.5.4), encoded by DOLMEB_03485.
- H2O + 2 ATP + CO2 + NH3 -> 2 ADP + Phosphate + 3 H+ + Carbamoylphosphate in the cytosol. Carbon-dioxide:ammonia ligase (ADP-forming,carbamate-phosphorylating) (EC 6.3.4.16, 6.3.4.16-), encoded by DOLMEB_08385.
- ATP + L-Aspartate + Citrulline -> PPi + AMP + 2 H+ + L-Argininosuccinate in the cytosol. L-Citrulline:L-aspartate ligase (AMP-forming) (EC 6.3.4.5), encoded by DOLMEB_04040.
- L-Argininosuccinate <-> L-Arginine + Fumarate in the cytosol. 2-(Nomega-L-arginino)succinate arginine-lyase (fumarate-forming) (EC 4.3.2.1), encoded by DOLMEB_03620.
- L-Alanine + Glyoxalate -> Pyruvate + Glycine in the cytosol. L-Alanine:glyoxylate aminotransferase (EC 2.6.1.44), no gene assigned.

Subsystem: Alanine, aspartate and glutamate metabolism